One subsystem of KBase model GCF_000023285.1, a genome-scale metabolic model of Capnocytophaga ochracea DSM 7271: 12 reactions and 9 genes.
The model file names no subsystems; reactions are grouped by the subsystem or pathway that their identifiers have in BiGG, VMH, KEGG or MetaCyc, so a group may be only a fragment of its pathway.

- ATP + Shikimate <=> ADP + H+ + 3-phosphoshikimate in the cytosol. ATP:shikimate 3-phosphotransferase (EC 2.7.1.71), encoded by COCH_RS07710. KEGG R02412.
- Phosphoenolpyruvate + 3-phosphoshikimate <=> Phosphate + 5-O--1-Carboxyvinyl-3-phosphoshikimate in the cytosol. Phosphoenolpyruvate:3-phosphoshikimate 5-O-(1-carboxyvinyl)-transferase (EC 2.5.1.19), encoded by COCH_RS07420. KEGG R03460.
- 5-O--1-Carboxyvinyl-3-phosphoshikimate => Phosphate + Chorismate in the cytosol. 5-O-(1-Carboxyvinyl)-3-phosphoshikimate phosphate-lyase (chorismate-forming) (EC 4.2.3.5), encoded by aroC. KEGG R01714.
- NH3 + Chorismate => H2O + Pyruvate + H+ + Anthranilate in the cytosol. chorismate pyruvate-lyase (amino-accepting; anthranilate-forming) (EC 4.1.3.27), no gene assigned. KEGG R00985.
- Chorismate => Prephenate in the cytosol. Chorismate pyruvatemutase (EC 5.4.99.5), no gene assigned. KEGG R01715.
- NAD + Prephenate => NADH + CO2 + p-hydroxyphenylpyruvate in the cytosol. Prephenate:NAD+ oxidoreductase(decarboxylating) (EC 1.3.1.12), encoded by COCH_RS07150. KEGG R01728.
- NADP + Prephenate => NADPH + CO2 + p-hydroxyphenylpyruvate in the cytosol. Prephenate:NADP+ oxidoreductase(decarboxylating) (EC 1.3.1.13), encoded by COCH_RS07150. KEGG R01730.
- H+ + Prephenate => H2O + CO2 + Phenylpyruvate in the cytosol. prephenate hydro-lyase (decarboxylating; phenylpyruvate-forming) (EC 4.2.1.51, 4.2.1.91), encoded by COCH_RS05315. KEGG R01373.
- NADP + Shikimate <=> NADPH + H+ + 3-Dehydroshikimate in the cytosol. Shikimate:NADP+ 3-oxidoreductase (EC 1.1.1.25, 1.1.1.282), encoded by COCH_RS10555. KEGG R02413.
- H2O + Phosphoenolpyruvate + D-Erythrose4-phosphate => Phosphate + DAHP in the cytosol. Phosphoenolpyruvate:D-erythrose-4-phosphate C-(1-carboxyvinyl)transferase (phosphate hydrolysing, 2-carboxy-2-oxoethyl-forming) (EC 2.5.1.54, 4.1.2.15), encoded by COCH_RS01165. KEGG R01826.
- DAHP => Phosphate + 5-Dehydroquinate in the cytosol. 2-Dehydro-3-deoxy-D-arabino-heptonate 7-phosphate phosphate-lyase (cyclyzing) (EC 4.2.3.4), encoded by aroB. KEGG R03083.
- 5-Dehydroquinate => H2O + 3-Dehydroshikimate in the cytosol. 3-Dehydroquinate hydro-lyase (EC 4.2.1.10), encoded by aroQ. KEGG R03084.

Genes: COCH_RS07710, COCH_RS07150, aroB, COCH_RS10555, COCH_RS05315, aroC, COCH_RS07420, aroQ, COCH_RS01165

Subsystem: Phenylalanine, tyrosine and tryptophan biosynthesis